De Novo Triacylglycerol Biosynthesis TG(i-20:0/a-17:0/a-25:0) (SMP0147761)

Organism: Mus musculus
Category: Metabolite Pathway / Metabolic

Summary:
A triglyceride (TG, triacylglycerol, TAG, or triacylglyceride) is an ester derived from glycerol and three fatty acids. Triglycerides are the main constituents of body fat in humans and other animals, as well as vegetable fat. They are also present in the blood to enable the bidirectional transference of adipose fat and blood glucose from the liver, and are a major component of human skin oils. (Wikipedia) De novo biosynthesis of triglycerides is also known as the phosphatidic acid pathway, and it is mainly associated with the liver and adipose tissue. All membrane-localized enzymes are coloured dark green in the image. First, dihydroxyacetone phosphate (or glycerone phosphate) from glycolysis is used by the cytosolic enzyme glycerol-3-phosphate dehydrogenase [NAD(+)] to synthesize sn-glycerol 3-phosphate. Second, the mitochondrial outer membrane enzyme glycerol-3-phosphate acyltransferase esterifies an acyl-group to the sn-1 position of sn-glycerol 3-phosphate to form 1-acyl-sn-glycerol 3-phosphate (lysophosphatidic acid or LPA). The next three steps are localized to the endoplasmic reticulum membrane. The enzyme 1-acyl-sn-glycerol-3-phosphate acyltransferase converts LPA into phosphatidic acid (1,2-diacyl-sn-glycerol 3-phosphate) by esterifying an acyl-group to the sn-2 position of the glycerol backbone. Next, magnesium-dependent phosphatidate phosphatase catalyzes the conversion of phosphatidic acid into diacylglycerol. Last, the enzyme diacylglycerol O-acyltransferase synthesizes triacylglycerol from diacylglycerol and a fatty acyl-CoA.

Proteins:
Glycerol-3-phosphate dehydrogenase [NAD(+)], cytoplasmic (Gpd1, P13707)

Metabolites:
Anteisoheptadecanoyl-CoA; Anteisopentacosanoyl-CoA; Coenzyme A; DG(i-20:0/a-17:0/0:0); Dihydroxyacetone phosphate; Glycerol 3-phosphate; Hydrogen Ion; Isoeicosanoyl-CoA; LysoPA(i-20:0/0:0); NAD; NADH; PA(i-20:0/a-17:0); Phosphate; TG(i-20:0/a-17:0/a-25:0); Water

Reactions among these elements:
1. Dihydroxyacetone phosphate + NADH => Glycerol 3-phosphate + NAD; enzyme: Glycerol-3-phosphate dehydrogenase [NAD(+)], cytoplasmic (Gpd1)
2. Isoeicosanoyl-CoA + Glycerol 3-phosphate => Coenzyme A + LysoPA(i-20:0/0:0); enzyme: Glycerol-3-phosphate acyltransferase (Gpam)
3. LysoPA(i-20:0/0:0) + Anteisoheptadecanoyl-CoA => Coenzyme A + PA(i-20:0/a-17:0); enzyme: 1-Acyl-sn-glycerol-3-phosphate acyltransferase (Agpat2)
4. PA(i-20:0/a-17:0) + Water => DG(i-20:0/a-17:0/0:0) + Phosphate; enzyme: Phosphatidate phosphatase (Lpin1)
5. DG(i-20:0/a-17:0/0:0) + Anteisopentacosanoyl-CoA => TG(i-20:0/a-17:0/a-25:0) + Coenzyme A; enzyme: Diacylglycerol O-acyltransferase

References:
PMID 3027100, PMID 3755721, PMID 3015943, PMID 1721057, PMID 16682971, PMID 16141072, PMID 9299423, PMID 14656967, PMID 15367102, PMID 11792863, PMID 11138012, PMID 9789033